beta-Alanine metabolism in an organism or community that the file does not name
Subsystem of BF_RA_Cellulose (itsamit/BovineGut), a genome-scale metabolic model of an organism or community that the file does not name. It holds 12 reactions and 17 genes.
The model file names no subsystems; reactions are grouped by the subsystem or pathway that their identifiers have in BiGG, VMH, KEGG or MetaCyc, so a group may be only a fragment of its pathway.

1. N-Acetyl-beta-alanine amidohydrolase, EC 3.5.1.21
   N-Acetyl-beta-alanine + H2O <-> beta-Alanine + Acetate  (c0ra)
   Genes: fig|6666666.1104744.peg.2795

2. beta alanine 2 oxoglutarate aminotransferase, EC 2.6.1.19, 2.6.1.55
   2-Oxoglutarate + beta-Alanine <-> L-Glutamate + 3-Oxopropanoate  (c0ra)
   Genes: fig|6666666.1104744.peg.462 or fig|6666666.1104744.peg.461

3. Pantoate beta alanine ligase AMP forming, EC 6.3.2.1
   Pantoate + ATP + beta-Alanine -> PPi + AMP + 2 H+ + PAN  (c0ra)
   Genes: fig|6666666.1104744.peg.2736

4. 3-Hydroxypropionyl-CoA hydro-lyase, EC 4.2.1.116, 4.2.1.17
   3-Hydroxypropanoyl-CoA <-> Acrylyl-CoA + H2O  (c0ra)
   Genes: fig|6666666.1104744.peg.2088

5. beta alanyl CoA ammonia lyase acryloyl CoA forming, EC 4.3.1.6
   beta-Alanyl-CoA <-> NH3 + Acrylyl-CoA  (c0ra)
   Genes: fig|6666666.1104744.peg.2238

6. L aspartate 1 carboxy lyase beta alanine forming, EC 4.1.1.11, 4.1.1.15
   L-Aspartate + H+ -> CO2 + beta-Alanine  (c0ra)
   Genes: fig|6666666.1104744.peg.2737 or fig|6666666.1104744.peg.2994 or fig|6666666.1104744.peg.1341

7. N-Acetyl-beta-alanine amidohydrolase, EC 3.5.1.21
   N-Acetyl-beta-alanine + H2O <-> beta-Alanine + Acetate  (c0bf)
   Genes: fig|6666666.1032887.peg.859

8. beta alanine 2 oxoglutarate aminotransferase, EC 2.6.1.19, 2.6.1.55
   2-Oxoglutarate + beta-Alanine <-> L-Glutamate + 3-Oxopropanoate  (c0bf)
   Genes: fig|6666666.1032887.peg.1385

9. 3 aminopropanal NAD plus oxidoreductase, EC 1.2.1.-, 1.2.1.19, 1.2.1.3
   NADH + 2 H+ + beta-Alanine <-> 3-Aminopropanal + H2O + NAD  (c0bf)
   Genes: fig|6666666.1032887.peg.4136

10. Pantoate beta alanine ligase AMP forming, EC 6.3.2.1
   Pantoate + ATP + beta-Alanine -> PPi + AMP + 2 H+ + PAN  (c0bf)
   Genes: fig|6666666.1032887.peg.835

11. beta alanyl CoA ammonia lyase acryloyl CoA forming, EC 4.3.1.6
   beta-Alanyl-CoA <-> Acrylyl-CoA + NH3  (c0bf)
   Genes: fig|6666666.1032887.peg.19

12. L aspartate 1 carboxy lyase beta alanine forming, EC 4.1.1.11, 4.1.1.15
   L-Aspartate + H+ -> CO2 + beta-Alanine  (c0bf)
   Genes: fig|6666666.1032887.peg.834 or fig|6666666.1032887.peg.2964 or fig|6666666.1032887.peg.772